One subsystem of AGORA2 Salmonella enterica subsp enterica serovar Agona str 66 F 99, a genome-scale metabolic model of Salmonella enterica subsp enterica serovar Agona str 66 F 99, version 2.01: 29 reactions and 36 genes.

reaction | equation | compartment | EC | gene rule | PMID
Methyltransferase | 5 Methyltetrahydropteroyltri L glutamate + S-Adenosyl-L-homocysteine + proton <=> S-Adenosyl-L-methionine + Tetrahydropteroyltri L glutamate | cytosol | 2.1.1.- | WP_000154181.1 or SA66_RS22135 | -
S-adenosyl-L-methionine:S-adenosyl-L-methionine 3-amino-3-carboxypropyltransferase | 3 S-Adenosyl-L-methionine <=> 3 5-Methylthioadenosine + 4 proton + Nicotianamine | cytosol | - | WP_001537831.1 or SA66_RS21015 | -
Adenosylhomocysteinase | S-Adenosyl-L-homocysteine + Water <=> Adenosine + L-homocysteine | cytosol | 3.3.1.1 | WP_001007164.1 | -
Cystathionine Beta-Synthase | L-homocysteine + L-serine => L-cystathionine + Water | cytosol | 4.2.1.22 | 1265634.3.4348_5.peg or 1265634.3.4359_5.peg | -
cystathionine b-lyase | L-cystathionine + Water => L-homocysteine + Ammonium + Pyruvate | cytosol | 4.4.1.8 | WP_000130270.1 or SA66_RS23050 | -
Methionine Synthase | 5-Methyltetrahydrofolate + L-homocysteine => proton + L-methionine + 5,6,7,8-Tetrahydrofolate | cytosol | 2.1.1.13 | 1265634.3.1283.peg | -
Methionine Adenosyltransferase | ATP + Water + L-methionine => S-Adenosyl-L-methionine + hydrogenphosphate + Diphosphate | cytosol | 2.5.1.6 | SA66_RS02090 | -
methionine g lyase | Water + L-methionine => 2-Oxobutanoate + Methanethiol + Ammonium | cytosol | 4.4.1.11 | SA66_RS19510 | -
O-succinylhomoserine lyase (elimination), reversible | Water + O-Succinyl-L-homoserine <=> 2-Oxobutanoate + proton + Ammonium + Succinate | cytosol | 4.2.99.9 | WP_000197213.1 or SA66_RS14060 | -
O-succinylhomoserine lyase reversible | L-cysteine + O-Succinyl-L-homoserine <=> L-cystathionine + proton + Succinate | cytosol | 4.2.99.9 | WP_000197213.1 or SA66_RS14060 | -
L-methionine methanethiol-lyase | L-methionine <=> 2-Aminobut-2-enoate + Methanethiol | cytosol | - | SA66_RS19510 | -
L-methionine-S-oxide reductase, reversible | L-Methionine Sulfoxide + Reduced thioredoxin <=> Water + L-methionine + Oxidized thioredoxin | cytosol | 1.8.4.13, 1.8.4.14 | SA66_RS21435 | -
cysteine synthase (Thiosulfate) | O-Acetyl-L-serine + Reduced thioredoxin + thiosulfate(2-) <=> Acetate + L-cysteine + proton + Sulfite + Oxidized thioredoxin | cytosol | 2.5.1.47 | SA66_RS21015 or WP_001537831.1 | -
Cysteine Desulfhydrase | L-cysteine + Water => Hydrogen sulfide + Ammonium + Pyruvate | cytosol | 4.4.1.1 | WP_000130270.1 or SA66_RS23050 | -
cysteine synthase | O-Acetyl-L-serine + Hydrogen sulfide => Acetate + L-cysteine + proton | cytosol | 2.5.1.47 | 1265634.3.4348_5.peg or 1265634.3.4359_5.peg | -
Cysteine Transaminase | 2-Oxoglutarate + L-cysteine <=> L-glutamate + 3-mercaptopyruvate | cytosol | 2.6.1.1, 2.6.1.3 | WP_000612080.1 | -
2-keto-4-methylthiobutyrate transamination | 2-keto-4-methylthiobutyrate + L-glutamate => 2-Oxoglutarate + L-methionine | cytosol | 2.6.1.5, 2.6.1.57 | SA66_RS09330 | -
3-Mercaptopyruvate:Cyanide Sulfurtransferase | 3-mercaptopyruvate + Sulfite => Pyruvate + thiosulfate(2-) | cytosol | 2.8.1.2 | WP_000090724.1 or SA66_RS19155 | -
3-sulfolactate bisulfite-lyase | 3-Sulfolactate <=> proton + Pyruvate + Sulfite | cytosol | - | SA66_RS03250 or WP_001237787.1 | -
3-Mercaptolactate:NAD+ Oxidoreductase | 3-Mercaptolactate + Nicotinamide adenine dinucleotide <=> proton + 3-mercaptopyruvate + Nicotinamide adenine dinucleotide - reduced | cytosol | 1.1.1.27 | SA66_RS18390 | -
3-Mercaptopyruvate Sulfurtransferase | hydrogen cyanide + 3-mercaptopyruvate => proton + Pyruvate + thiocyanate | cytosol | 2.8.1.2 | SA66_RS19155 or WP_000090724.1 | -
O-Acetyl-L-homoserine succinate-lyase (adding cysteine) | O-Acetyl-L-homoserine + L-cysteine => Acetate + L-cystathionine + proton | cytosol | 2.5.1.48 | 1265634.3.2906.peg | -
5 methyltetrahydropteroyltriglutamate homocysteine S methyltransferase | 5 Methyltetrahydropteroyltri L glutamate + L-homocysteine => L-methionine + Tetrahydropteroyltri L glutamate | cytosol | 2.1.1.14 | 1265634.3.4576_18.peg | -
S-adenosylhomocysteine nucleosidase reversible | S-Adenosyl-L-homocysteine + Water <=> Adenine + S-Ribosyl-L-homocysteine | cytosol | 3.2.2.9 | SA66_RS20435 and SA66_RS20435 | -
S-ribosylhomocysteine cleavage enzyme | S-Ribosyl-L-homocysteine => 4,5-dihydroxy-2,3-pentanedione + L-homocysteine | cytosol | 4.4.1.21 | WP_001130195.1 or SA66_RS01155 | -
homoserine O-succinyltransferase | L-homoserine + Succinyl-CoA => Coenzyme A + O-Succinyl-L-homoserine | cytosol | 2.3.1.46 | 1265634.3.1290.peg | -
RE3009C | Phosphoadenosine phosphosulfate + Reduced thioredoxin => 2 proton + adenosine 3,5-bismonophosphate(4-) + Sulfite + Oxidized thioredoxin | cytosol | - | (SA66_RS00485 and unknown gene) or WP_001662314.1 | -
Serine acetyltransferase (EC 2.3.1.30) | Acetyl-CoA + L-serine => O-Acetyl-L-serine + Coenzyme A | cytosol | 2.3.1.30 | 1265634.3.3806_1.peg | -
L-Serine Ammonia-Lyase Ec:4.3.1.17 | L-serine => Ammonium + Pyruvate | cytosol | 4.3.1.17 | WP_000622082.1 or ((SA66_RS14955 or SA66_RS18260 or SA66_RS05170 or SA66_RS00315) and (SA66_RS00315 or SA66_RS05170 or SA66_RS18260 or SA66_RS14955)) | -

Genes: WP_000154181.1, SA66_RS22135, WP_001007164.1, SA66_RS20435, WP_001537831.1, SA66_RS21015, WP_000130270.1, SA66_RS23050, 1265634.3.4348_5.peg, 1265634.3.4359_5.peg, WP_000612080.1, WP_000090724.1, SA66_RS19155, 1265634.3.1290.peg, SA66_RS18390, SA66_RS02090, 1265634.3.2906.peg, SA66_RS19510, 1265634.3.1283.peg, SA66_RS21435, 1265634.3.4576_18.peg, SA66_RS00485, WP_001662314.1, WP_001130195.1, SA66_RS01155, 1265634.3.3806_1.peg, WP_000197213.1, SA66_RS14060, SA66_RS03250, WP_001237787.1, SA66_RS09330, WP_000622082.1, SA66_RS14955, SA66_RS18260, SA66_RS05170, SA66_RS00315

Subsystem: Methionine and cysteine metabolism